Gut microbiome atlas model msp_0016: Glycolysis / Gluconeogenesis
Organism: Bacteroides plebeius (metagenomic species pangenome msp_0016)
23 reactions.
The model file names no subsystems; reactions are grouped by the subsystem or pathway that their identifiers have in BiGG, VMH, KEGG or MetaCyc, so a group may be only a fragment of its pathway.

1. ATP:oxaloacetate carboxy-lyase (transphosphorylating) (rxn00247), EC 4.1.1.49
   ATP + Oxaloacetate + H+ -> ADP + CO2 + Phosphoenolpyruvate  (cytosol)

2. ATP:pyruvate O2-phosphotransferase (rxn00148), EC 2.7.1.40
   ADP + Phosphoenolpyruvate -> ATP + Pyruvate  (cytosol)

3. pyruvate:thiamin diphosphate acetaldehydetransferase (rxn00011), EC 1.2.4.1, 2.2.1.6, 4.1.1.1
   Pyruvate + TPP + H+ -> CO2 + 2-Hydroxyethyl-ThPP  (cytosol)

4. 2-(alpha-Hydroxyethyl)thiamine diphosphate:lipoamide (rxn02342), EC 1.2.4.1
   Lipoamide + 2-Hydroxyethyl-ThPP -> TPP + S-Acetyldihydrolipoamide  (cytosol)

5. (S)-Lactate:NAD+ oxidoreductase (rxn00499), EC 1.1.1.27
   NADH + Pyruvate + H+ -> NAD + L-Lactate  (cytosol)

6. pyruvate:ferredoxin 2-oxidoreductase (CoA-acetylating) (rxn13974), EC 1.2.7.1
   CoA + Pyruvate + 2 Oxidizedferredoxin -> CO2 + Acetyl-CoA + 2 H+ + 2 Reducedferredoxin  (cytosol)

7. 2-Phospho-D-glycerate hydro-lyase (rxn00459), EC 4.2.1.11
   2-Phospho-D-glycerate <-> H2O + Phosphoenolpyruvate  (cytosol)

8. Ethanol:NADP+ oxidoreductase (rxn00536), EC 1.1.1.2, 1.1.1.71
   NADP + Ethanol <-> NADPH + H+ + Acetaldehyde  (cytosol)

9. Acetaldehyde:NAD+ oxidoreductase (rxn00506), EC 1.2.1.3, 1.2.1.5
   H2O + NAD + Acetaldehyde -> NADH + Acetate + 2 H+  (cytosol)

10. Acetate:CoA ligase (AMP-forming) (rxn00175), EC 6.2.1.1
   ATP + CoA + Acetate + H+ -> PPi + AMP + Acetyl-CoA  (cytosol)

11. Ethanol:NAD+ oxidoreductase (rxn00543), EC 1.1.1.1, 1.1.1.71
   NAD + Ethanol <-> NADH + H+ + Acetaldehyde  (cytosol)

12. alpha-D-Glucose 1-phosphate 1,6-phosphomutase (rxn00704), EC 5.4.2.2, 5.4.2.5
   Glucose-1-phosphate <-> D-glucose-6-phosphate  (cytosol)

13. alpha-D-Glucose 6-phosphate ketol-isomerase (rxn01977), EC 5.1.3.15, 5.3.1.9
   D-glucose-6-phosphate <-> beta-D-Glucose 6-phosphate  (cytosol)

14. beta-D-Glucose 6-phosphate ketol-isomerase (rxn02380), EC 5.3.1.9
   beta-D-Glucose 6-phosphate <-> D-fructose-6-phosphate  (cytosol)

15. D-Glyceraldehyde-3-phosphate ketol-isomerase (rxn00747), EC 5.3.1.1
   Glyceraldehyde3-phosphate <-> Glycerone-phosphate  (cytosol)

16. D-Glyceraldehyde-3-phosphate:NAD+ oxidoreductase(phosphorylating) (rxn00781), EC 1.2.1.12, 1.2.1.13, 1.2.1.59
   NAD + Phosphate + Glyceraldehyde3-phosphate <-> NADH + 1,3-Bisphospho-D-glycerate  (cytosol)

17. ATP:3-phospho-D-glycerate 1-phosphotransferase (rxn01100), EC 2.7.2.3
   ADP + 1,3-Bisphospho-D-glycerate -> ATP + H+ + 3-Phosphoglycerate  (cytosol)

18. 2-Phospho-D-glycerate 2,3-phosphomutase (rxn01106), EC 5.4.2.1, 5.4.2.4
   2-Phospho-D-glycerate <-> 3-Phosphoglycerate  (cytosol)

19. alpha-D-Glucose 1-epimerase (rxn01171), EC 5.1.3.3
   D-Glucose <-> beta-D-Glucose  (cytosol)

20. ATP:D-glucose 6-phosphotransferase (rxn01169), EC 2.7.1.1, 2.7.1.2
   ATP + beta-D-Glucose -> ADP + beta-D-Glucose 6-phosphate  (cytosol)

21. Arbutin 6-phosphate glucohydrolase (rxn03481), EC 3.2.1.86
   H2O + Arbutin-6P -> Quinol + beta-D-Glucose 6-phosphate  (cytosol)

22. Salicin 6-phosphate glucohydrolase (rxn03482), EC 3.2.1.86
   H2O + Salicin-6P -> beta-D-Glucose 6-phosphate + Saligenin  (cytosol)

23. Protein-N(pai)-phosphohistidine:sugar N(pai)-phosphotransferase (rxn06231), EC 2.7.1.69
   D-Glucose + H+ + Protein N-pros-phosphohistidine -> D-glucose-6-phosphate + Protein histidine  (cytosol)